Pentose phosphate pathway in an organism or community that the file does not name
Subsystem of NT5009 (franciscozorrilla/melanie_screen_GEMs), a genome-scale metabolic model of an organism or community that the file does not name. It holds 8 reactions and 9 genes.
The model file names no subsystems; reactions are grouped by the subsystem or pathway that their identifiers have in BiGG, VMH, KEGG or MetaCyc, so a group may be only a fragment of its pathway.

1. Glucose 6 phosphate isomerase (G6PI), EC 5.3.1.9
   D-Glucose 6-phosphate <=> Beta D glucose 6 phosphate  (cytosol)
   Genes: CP001107_1_200

2. Ribose-5-phosphate isomerase (RPI), EC 5.3.1.6
   Alpha-D-Ribose 5-phosphate <=> D-Ribulose 5-phosphate  (cytosol)
   Genes: CP001107_1_1248

3. Ribulose 5-phosphate 3-epimerase (RPE), EC 5.1.3.1
   D-Ribulose 5-phosphate <=> D-Xylulose 5-phosphate  (cytosol)
   Genes: CP001107_1_2068

4. Transketolase (TKT1), EC 2.2.1.1
   Alpha-D-Ribose 5-phosphate + D-Xylulose 5-phosphate <=> Glyceraldehyde 3-phosphate + Sedoheptulose 7-phosphate  (cytosol)
   Genes: CP001107_1_2175 and CP001107_1_293

5. Transaldolase (TALA), EC 2.2.1.2
   Glyceraldehyde 3-phosphate + Sedoheptulose 7-phosphate <=> D-Erythrose 4-phosphate + D-Fructose 6-phosphate  (cytosol)
   Genes: CP001107_1_2177 or CP001107_1_2298

6. Sedoheptulose 1,7-bisphosphate D-glyceraldehyde-3-phosphate-lyase (FBA3), EC 4.1.2.13
   Sedoheptulose 1,7-bisphosphate <=> Dihydroxyacetone phosphate + D-Erythrose 4-phosphate  (cytosol)

7. Transketolase (TKT2), EC 2.2.1.1
   D-Erythrose 4-phosphate + D-Xylulose 5-phosphate <=> D-Fructose 6-phosphate + Glyceraldehyde 3-phosphate  (cytosol)
   Genes: CP001107_1_2175 and CP001107_1_293

8. Phosphofructokinase (s7p) (PFK_3), EC 2.7.1.11
   ATP + Sedoheptulose 7-phosphate => ADP + H+ + Sedoheptulose 1,7-bisphosphate  (cytosol)
   Genes: CP001107_1_2052 or CP001107_1_914

Genes: CP001107_1_200, CP001107_1_2052, CP001107_1_914, CP001107_1_2068, CP001107_1_1248, CP001107_1_2177, CP001107_1_2298, CP001107_1_2175, CP001107_1_293